Base excision repair - Thermaerobacter sp. PB12/4term
KEGG pathway thep03410
Organism: Thermaerobacter sp. PB12/4term (Prokaryotes > Bacteria > Clostridia > Thermaerobacter)
Genes are placed on KEGG's reference pathway by orthology. The organism may not use every step.
Class: Genetic Information Processing > Replication and repair

Genes
nth (DYI95_003830): endonuclease III [K10773; EC 3.2.2.-, 4.2.99.18]
mutY (DYI95_010265): A/G-specific adenine glycosylase [K03575; EC 3.2.2.31]
DYI95_006530: DNA-3-methyladenine glycosylase [K03652; EC 3.2.2.21]
mutM (DYI95_001860): bifunctional DNA-formamidopyrimidine glycosylase/DNA-(apurinic or apyrimidinic site) lyase [K10563; EC 3.2.2.23, 4.2.99.18]
DYI95_001160: uracil-DNA glycosylase [K21929; EC 3.2.2.27]
DYI95_002465: uracil-DNA glycosylase [K21929; EC 3.2.2.27]
DYI95_010340: deoxyribonuclease IV [K01151; EC 3.1.21.2]
polA (DYI95_001855): DNA polymerase I [K02335; EC 2.7.7.7]
recJ (DYI95_006185): single-stranded-DNA-specific exonuclease RecJ [K07462; EC 3.1.-.-]
ligA (DYI95_001250): NAD-dependent DNA ligase LigA [K01972; EC 6.5.1.2]
